Reactions with no subsystem in Escherichia coli 96 0428
Subsystem of AGORA2 Escherichia coli 96 0428, a genome-scale metabolic model of Escherichia coli 96 0428, version 2.01. It holds 39 reactions and 20 genes.

reaction | equation | compartment | EC | gene rule | PMID
ATP synthase (four protons for one ATP), periplasmatic | ADP [cytosol] + 4 H+ [periplasm] + phosphate [cytosol] → ATP [cytosol] + H2O [cytosol] + 3 H+ [cytosol] | several | - | - | -
cytochrome oxidase bd (ubiquinol-8: 2 protons), periplasmatic | 2 H+ [cytosol] + 0.5 O2 [cytosol] + Ubiquinol-8 [cytosol] → H2O [cytosol] + 2 H+ [periplasm] + Ubiquinone-8 [cytosol] | several | - | - | -
formate dehydrogenase (quinone-8: 2 protons), periplasmatic | Formate [cytosol] + 3 H+ [cytosol] + Ubiquinone-8 [cytosol] → CO2 [cytosol] + 2 H+ [periplasm] + Ubiquinol-8 [cytosol] | several | - | - | -
FMNH2-dependent monooxygenase | Reduced FMN + Isethionic acid + O2 → FMN + glycolaldehyde + H2O + H+ + Sulfite | cytosol | 1.14.14.5 | WP_000055981.1 or BE38_RS18380 | -
FMNH2-dependent monooxygenase (methanesulfonate) | Reduced FMN + methanesulfonate + O2 → formaldehyde + FMN + H2O + H+ + Sulfite | cytosol | 1.14.14.34, 1.14.14.5, 1.14.14. | BE38_RS18380 or WP_000055981.1 | -
FMNH2-dependent monooxygenase (ethanesulfonate) | ethanesulfonate + Reduced FMN + O2 → Acetaldehyde + FMN + H2O + H+ + Sulfite | cytosol | - | WP_000055981.1 or BE38_RS18380 | -
FMNH2-dependent monooxygenase (butanesulfonate) | butanesulfonate + Reduced FMN + O2 → Butanal + FMN + H2O + H+ + Sulfite | cytosol | 1.14.14.5 | WP_000055981.1 or BE38_RS18380 | -
FMN-dependent monooxygenase (hexanesulfonate) | Reduced FMN + hexanesulfonate + O2 → FMN + H2O + H+ + hexanal + Sulfite | cytosol | - | BE38_RS18380 or WP_000055981.1 | -
FMNH2-dependent monooxygenase (sulfoacetate) | Reduced FMN + O2 + sulfoacetate → FMN + glyoxylate + H2O + H+ + Sulfite | cytosol | - | BE38_RS18380 or WP_000055981.1 | -
Fe2 NAD oxidoreductase | 2 Fe2+ + H+ + NAD+ ⇌ 2 Fe3+ + NADH | cytosol | - | BE38_RS19010 | -
bio1 | 0.0030965 10-Formyltetrahydrofolate + 0.0030965 2-Demethylmenaquinone 8 + 0.0030965 5-Methyltetrahydrofolate + 0.0030965 acyl carrier protein + 0.025011 Peptidoglycan polymer (n subunits) + 0.0030965 Adenosylcobalamin + 0.42793 L-alanine + 0.0030965 S-Adenosyl-L-methionine + 0.2467 L-arginine + 0.20083 L-asparagine + 0.20083 L-aspartate + 40.1102 ATP + 0.0030965 calcium(2+) + 0.0030965 Chloride + 0.010648 cardiolipin (tetraoctadecanoyl, n-C18:0) + 0.010648 cardiolipin (14-methyl-hexadecanoyl, anteiso-C17) + 0.010648 cardiolipin (15-methyl-hexadecanoyl, iso-C17) + 0.0030965 CoA + 0.0030965 Co2+ + 0.025011 core oligosaccharide lipid A + 0.084104 CTP + 0.0030965 Cu2+ + 0.076147 L-cysteine + 0.015892 dATP + 0.016149 dCTP + 0.016149 dGTP + DNA replication + 0.02504 dTDP-L-rhamnose + 0.015892 dTTP + 0.0030965 FAD + 0.0030965 Fe2+ + 0.0030965 Fe3+ + 0.21909 L-glutamine + 0.21909 L-glutamate + 0.50987 Glycine + 0.0030965 Reduced glutathione + 0.13541 GTP + 35.5403 H2O + 0.079264 L-histidine + 0.2418 L-isoleucine + 0.0030965 potassium + 0.02504 KDO(2)-lipid IV(A) with laurate + 0.37539 L-leucine + 0.28544 L-lysine + 0.1278 L-methionine + 0.0030965 magnesium + 0.0030965 Mn2+ + 0.0030965 Menaquinone 8 + 0.0030965 NAD+ + 0.0030965 NADP+ + 0.010648 phosphatidylethanolamine (dioctadecanoyl, n-C18:0) + 0.010648 Phosphatidylethanolamine (14-methyl-hexadecanoyl, anteiso-C17) + 0.010648 Phosphatidylethanolamine (15-methyl-hexadecanoyl, iso-C17) + 0.010648 Phosphatidylglycerol (dioctadecanoyl, n-C18:0) + 0.010648 Phosphatidylglycerol (14-methyl-hexadecanoyl, anteiso-C17) + 0.010648 Phosphatidylglycerol (15-methyl-hexadecanoyl, iso-C17) + 0.15452 L-phenylalanine + 0.0030965 Protoheme + 0.18435 L-proline + Protein biosynthesis + 0.0030965 Putrescine + 0.0030965 Pyridoxal 5-phosphate + 0.0030965 Ubiquinone-8 + 0.0030965 Riboflavin + RNA transcription + 0.17946 L-serine + 0.0030965 Siroheme + 0.0030965 sulfate + 0.0030965 Spermidine + 0.0030965 5,6,7,8-Tetrahydrofolate + 0.0030965 Thiamine diphosphate + 0.21107 L-threonine + 0.047202 L-tryptophan + 0.12068 L-tyrosine + 0.025011 Undecaprenyl diphosphate + 0.090832 UTP + 0.35223 L-valine + 0.0030965 Zinc → 0.025011 Peptidoglycan polymer (n-1 subunits) + 40 ADP + 0.0030965 apoprotein + Produced biomass + 0.0030965 Cobinamide + 0.0030965 5,6-Dimethylbenzimidazole + 40 H+ + 39.9969 phosphate + 0.4846 Diphosphate | cytosol | - | - | -
flavin reductase (NAD) | H+ + NADH + Riboflavin → NAD+ + Reduced riboflavin | cytosol | 1.5.1.36, 1.5.1.41 | BE38_RS20370 | -
frdo | Reduced ferredoxin + NADP+ → Oxidized ferredoxin + H+ + NADPH | cytosol | 1.18.1.2 | WP_000796310.1 or BE38_RS01750 or WP_001287046.1 | -
hydrogen:ferredoxin oxidoreductase | Reduced ferredoxin → Oxidized ferredoxin + Hydrogen | cytosol | 1.12.7.2 | - | -
hydrogenase (ubiquinone-8: 2 protons), periplasmatic | Hydrogen [cytosol] + 2 H+ [cytosol] + Ubiquinone-8 [cytosol] → 2 H+ [periplasm] + Ubiquinol-8 [cytosol] | several | - | - | -
Hydrogenase (menaquinone8: 2 protons), periplasmatic | Hydrogen [cytosol] + 2 H+ [cytosol] + Menaquinone 8 [cytosol] → 2 H+ [periplasm] + Menaquinol 8 [cytosol] | several | - | - | -
Cytochrome oxidase, proton pump (Menaquinol), periplasmatic | 4 H+ [cytosol] + Menaquinol 8 [cytosol] + 0.5 O2 [cytosol] → H2O [cytosol] + 4 H+ [periplasm] + Menaquinone 8 [cytosol] | several | - | - | -
NADH dehydrogenase (menaquinone-8 & 0 protons) | H+ + Menaquinone 8 + NADH → Menaquinol 8 + NAD+ | cytosol | 1.6.5.3 | BE38_RS16725 or WP_001301763.1 | -
cytochrome oxidase bd (menaquinol-8: 2 protons), periplasmatic | 2 H+ [cytosol] + Menaquinol 8 [cytosol] + 0.5 O2 [cytosol] → H2O [cytosol] + 2 H+ [periplasm] + Menaquinone 8 [cytosol] | several | - | - | -
Dimethyl sulfoxide reductase (Menaquinol 8) | Dimethyl sulfoxide + Menaquinol 8 → Dimethyl sulfide + H2O + Menaquinone 8 | cytosol | 1.8.5.3 | (BE38_RS08835 or BE38_RS18565) and BE38_RS18575 and (BE38_RS18570 or BE38_RS08830) | -
Dimethyl sulfoxide reductase (Menaquinol), periplasmatic | Dimethyl sulfoxide [periplasm] + Menaquinol 8 [cytosol] → Dimethyl sulfide [periplasm] + H2O [periplasm] + Menaquinone 8 [cytosol] | several | - | - | -
Ammonia-forming cytochrome c nitrite reductase, periplasmic (Menaquinol), periplasmatic | 2 H+ [periplasm] + 3 Menaquinol 8 [cytosol] + Nitrite [periplasm] → 2 H2O [periplasm] + 3 Menaquinone 8 [cytosol] + Ammonium [periplasm] | several | - | - | -
Nitrate reductase (Menaquinol-8), periplasmatic | 2 H+ [cytosol] + Menaquinol 8 [cytosol] + Nitrate [cytosol] → H2O [cytosol] + 2 H+ [periplasm] + Menaquinone 8 [cytosol] + Nitrite [cytosol] | several | - | - | -
Cytochrome c nitrite reductase | 6 Ferricytochrome c + 2 H2O + Ammonium ⇌ 6 Ferrocytochrome C + 8 H+ + Nitrite | cytosol | 1.7.2.2 | BE38_RS00995 | -
Respiratory nitrate reductase, periplasmic (Menaquinol), periplasmatic | Menaquinol 8 [cytosol] + Nitrate [periplasm] → H2O [periplasm] + Menaquinone 8 [cytosol] + Nitrite [periplasm] | several | - | - | -
Ammonia-forming cytochrome c nitrite reductase, periplasmic (Ubiquinol), periplasmatic | 2 H+ [periplasm] + Nitrite [periplasm] + 3 Ubiquinol-8 [cytosol] → 2 H2O [periplasm] + Ammonium [periplasm] + 3 Ubiquinone-8 [cytosol] | several | - | - | -
Trimethylamine N-oxide reductase (menaquinol 8) | H+ + Menaquinol 8 + Trimethylamine N-oxide → H2O + Menaquinone 8 + trimethylamine | cytosol | 1.6.6.9 | BE38_RS18575 and (BE38_RS08830 or BE38_RS18570) and (BE38_RS18565 or BE38_RS08835) | -
Trimethylamine N-oxide reductase menaquinol 8 (extracellular) irreversible, periplasmatic | H+ [periplasm] + Menaquinol 8 [cytosol] + Trimethylamine N-oxide [periplasm] → H2O [periplasm] + Menaquinone 8 [cytosol] + trimethylamine [periplasm] | several | - | - | -
Trimethylamine N-oxide reductase demethylmenaquinol 8 (extracellular), periplasmatic | 2-Demethylmenaquinol 8 [cytosol] + H+ [periplasm] + Trimethylamine N-oxide [periplasm] ⇌ 2-Demethylmenaquinone 8 [cytosol] + H2O [periplasm] + trimethylamine [periplasm] | several | - | - | -
Hydrogenase (Demethylmenaquinone-8: 2 protons) | 2-Demethylmenaquinone 8 + Hydrogen → 2-Demethylmenaquinol 8 | cytosol | 1.12.99.6 | (BE38_RS06555 or BE38_RS17875) and (BE38_RS17880 or BE38_RS06540) | -
Dimethyl sulfoxide reductase (Demethylmenaquinol 8) | 2-Demethylmenaquinol 8 + Dimethyl sulfoxide → 2-Demethylmenaquinone 8 + Dimethyl sulfide + H2O | cytosol | 1.8.5.3 | (BE38_RS08835 or BE38_RS18565) and BE38_RS18575 and (BE38_RS08830 or BE38_RS18570) | -
NADH dehydrogenase (demethylmenaquinone-8 & 0 protons) | 2-Demethylmenaquinone 8 + H+ + NADH → 2-Demethylmenaquinol 8 + NAD+ | cytosol | 1.6.5.3 | WP_001301763.1 or BE38_RS16725 | -
Dimethyl sulfoxide reductase (2-demethylmenaquinone), periplasmatic | 2-Demethylmenaquinol 8 [cytosol] + Dimethyl sulfoxide [periplasm] → 2-Demethylmenaquinone 8 [cytosol] + Dimethyl sulfide [periplasm] + H2O [periplasm] | several | - | - | -
Trimethylamine N-oxide reductase (demethylmenaquinol 8) | 2-Demethylmenaquinol 8 + H+ + Trimethylamine N-oxide → 2-Demethylmenaquinone 8 + H2O + trimethylamine | cytosol | 1.6.6.9 | (BE38_RS18565 or BE38_RS08835) and BE38_RS18575 and (BE38_RS08830 or BE38_RS18570) | -
NADH dehydrogenase (ubiquinone-8 ) | H+ + NADH + Ubiquinone-8 → NAD+ + Ubiquinol-8 | cytosol | 1.6.5.3 | BE38_RS16725 or WP_001301763.1 | -
NADH dehydrogenase (ubiquinone-8 & 3.5 protons), periplasmatic | 4.5 H+ [cytosol] + NADH [cytosol] + Ubiquinone-8 [cytosol] → 3.5 H+ [periplasm] + NAD+ [cytosol] + Ubiquinol-8 [cytosol] | several | - | - | -
Nitrate reductase (Ubiquinol-8), periplasmatic | 2 H+ [cytosol] + Nitrate [cytosol] + Ubiquinol-8 [cytosol] → H2O [cytosol] + 2 H+ [periplasm] + Nitrite [cytosol] + Ubiquinone-8 [cytosol] | several | - | - | -
Respiratory nitrate reductase, periplasmic (Ubiquinol), periplasmatic | Nitrate [periplasm] + Ubiquinol-8 [cytosol] → H2O [periplasm] + Nitrite [periplasm] + Ubiquinone-8 [cytosol] | several | - | - | -
sn-glycerol 3-phosphate:quinone oxidoreductase | Glycerol 3-phosphate + Chinone ⇌ Dihydroxyacetone phosphate + Hydroquinone | cytosol | - | WP_000448121.1 | -